Pyruvate metabolism in Oscillibacter sp. KLE 1728 & KLE 1745 & sp. PEA192 / Oscillospiraceae VE202-24 (metagenomic species pangenome msp_0331)
Subsystem of Gut microbiome atlas model msp_0331, a genome-scale metabolic model of Oscillibacter sp. KLE 1728 & KLE 1745 & sp. PEA192 / Oscillospiraceae VE202-24 (metagenomic species pangenome msp_0331). It holds 13 reactions.
The model file names no subsystems; reactions are grouped by the subsystem or pathway that their identifiers have in BiGG, VMH, KEGG or MetaCyc, so a group may be only a fragment of its pathway.

reaction | equation | compartment | EC | gene rule | PMID
rxn00151: ATP:pyruvate,orthophosphate phosphotransferase | PPi + AMP + Phosphoenolpyruvate -> ATP + Phosphate + Pyruvate + H+ | cytosol | 2.7.9.1 | - | -
rxn00157: Acetyl-CoA:formate C-acetyltransferase | CoA + Pyruvate -> Acetyl-CoA + Formate | cytosol | 2.3.1.54 | - | -
rxn00170: Acetyl-CoA hydrolase | H2O + Acetyl-CoA -> CoA + Acetate + H+ | cytosol | 3.1.2.1 | - | -
rxn00677: Acetyl-CoA:propanoate CoA-transferase | Acetyl-CoA + Propionate <-> Acetate + Propionyl-CoA | cytosol | 2.8.3.1 | - | -
rxn00159: (S)-Malate:NADP+ oxidoreductase(oxaloacetate-decarboxylating) | NAD + L-Malate <-> NADH + CO2 + Pyruvate | cytosol | 1.1.1.38, 1.1.1.39, 1.1.1.40, 4.1.1.3 | - | -
rxn00161: (S)-Malate:NADP+ oxidoreductase(oxaloacetate-decarboxylating) | NADP + L-Malate <-> NADPH + CO2 + Pyruvate | cytosol | 1.1.1.38, 1.1.1.39, 1.1.1.40, 4.1.1.3 | - | -
rxn00500: (R)-Lactate:NAD+ oxidoreductase | NADH + Pyruvate + H+ -> NAD + D-Lactate | cytosol | 1.1.1.28 | - | -
rxn00251: Orthophosphate:oxaloacetate carboxyl-lyase (phosphorylating) | H2O + CO2 + Phosphoenolpyruvate -> Phosphate + Oxaloacetate + 2 H+ | cytosol | 4.1.1.31 | - | -
rxn00162: Oxaloacetate carboxy-lyase | Oxaloacetate + H+ -> CO2 + Pyruvate | cytosol | 4.1.1.3 | - | -
rxn01274: S-(2-Hydroxyacyl)glutathione hydrolase | H2O + (R)-S-Lactoylglutathione -> GSH + H+ + D-Lactate | cytosol | 3.1.2.6 | - | -
rxn01667: NTP:pyruvate O2-phosphotransferase | Phosphoenolpyruvate + NDP -> Pyruvate + NTP | cytosol | 2.7.1.40 | - | -
rxn01834: (R)-S-Lactoylglutathione methylglyoxal-lyase (isomerizing) | (R)-S-Lactoylglutathione -> GSH + 2-Oxopropanal | cytosol | 4.4.1.5 | - | -
rxn01831: (R)-Lactaldehyde:NAD+ oxidoreductase | NADH + H+ + 2-Oxopropanal -> NAD + D-Lactaldehyde | cytosol | 1.1.1.78, 1.1.1.79, 1.1.1.21 | - | -